One subsystem of SRR9274807.asm1 (Gibbons-Lab/2021_microbiome_course_data), a genome-scale metabolic model of an organism or community that the file does not name: 14 reactions and 12 genes.
The model file names no subsystems; reactions are grouped by the subsystem or pathway that their identifiers have in BiGG, VMH, KEGG or MetaCyc, so a group may be only a fragment of its pathway.

1. Sedoheptulose 1,7-bisphosphate D-glyceraldehyde-3-phosphate-lyase, EC 4.1.2.13
   Sedoheptulose 1,7-bisphosphate <-> Dihydroxyacetone phosphate + D-Erythrose 4-phosphate  (cytosol)
   Genes: k141_23_12

2. Transaldolase, EC 2.2.1.2
   Glyceraldehyde 3-phosphate + Sedoheptulose 7-phosphate <-> D-Erythrose 4-phosphate + D-Fructose 6-phosphate  (cytosol)
   Genes: k141_7_44

3. Transketolase, EC 2.2.1.1
   D-Erythrose 4-phosphate + D-Xylulose 5-phosphate <-> D-Fructose 6-phosphate + Glyceraldehyde 3-phosphate  (cytosol)
   Genes: k141_7_43

4. Transketolase, EC 2.2.1.1
   Alpha-D-Ribose 5-phosphate + D-Xylulose 5-phosphate <-> Glyceraldehyde 3-phosphate + Sedoheptulose 7-phosphate  (cytosol)
   Genes: k141_7_43

5. Glucose 6-phosphate dehydrogenase, EC 1.1.1.363, 1.1.1.49
   D-Glucose 6-phosphate + Nicotinamide adenine dinucleotide phosphate <-> 6-phospho-D-glucono-1,5-lactone + H+ + Nicotinamide adenine dinucleotide phosphate - reduced  (cytosol)
   Genes: k141_65_90

6. 6-phosphogluconolactonase, EC 3.1.1.31
   6-phospho-D-glucono-1,5-lactone + H2O -> 6-Phospho-D-gluconate + H+  (cytosol)
   Genes: k141_65_88 or k141_65_90 or k141_68_43

7. 6-phosphogluconate dehydratase, EC 4.2.1.12
   6-Phospho-D-gluconate -> 2-Dehydro-3-deoxy-D-gluconate 6-phosphate + H2O  (cytosol)
   Genes: k141_67_46

8. 2-dehydro-3-deoxy-phosphogluconate aldolase, EC 4.1.2.14, 4.1.2.55
   2-Dehydro-3-deoxy-D-gluconate 6-phosphate -> Glyceraldehyde 3-phosphate + Pyruvate  (cytosol)

9. Phosphogluconate dehydrogenase, EC 1.1.1.351, 1.1.1.44
   6-Phospho-D-gluconate + Nicotinamide adenine dinucleotide phosphate -> CO2 + Nicotinamide adenine dinucleotide phosphate - reduced + D-Ribulose 5-phosphate  (cytosol)
   Genes: k141_65_87

10. Ribulose 5-phosphate 3-epimerase, EC 5.1.3.1
   D-Ribulose 5-phosphate <-> D-Xylulose 5-phosphate  (cytosol)
   Genes: k141_62_14

11. Phosphoketolase (xylulose-5-phosphate utilizing)
   Phosphate + D-Xylulose 5-phosphate -> Acetyl phosphate + Glyceraldehyde 3-phosphate + H2O  (cytosol)
   Genes: k141_48_4

12. Ribose-5-phosphate isomerase, EC 5.3.1.6
   Alpha-D-Ribose 5-phosphate <-> D-Ribulose 5-phosphate  (cytosol)
   Genes: k141_17_69

13. Glucose 6 phosphate isomerase, EC 5.1.3.15, 5.3.1.9
   D-Glucose 6-phosphate <-> Beta D glucose 6 phosphate  (cytosol)
   Genes: k141_30_30

14. Beta-D-Glucose-6-phosphate NADP+ 1-oxoreductase, EC 1.1.1.363, 1.1.1.49
   Beta D glucose 6 phosphate + Nicotinamide adenine dinucleotide phosphate -> 6-phospho-D-glucono-1,5-lactone + H+ + Nicotinamide adenine dinucleotide phosphate - reduced  (cytosol)
   Genes: k141_65_90

Subsystem: Pentose phosphate pathway